One subsystem of 1896974.0 (lanl/friendlyNets), a genome-scale metabolic model of Bacteroides sp. 43_108: 14 reactions and 12 genes.
The model file names no subsystems; reactions are grouped by the subsystem or pathway that their identifiers have in BiGG, VMH, KEGG or MetaCyc, so a group may be only a fragment of its pathway.

reaction | equation | compartment | EC | gene rule | PMID
Methylthioadenosine methylthioribohydrolase | 5-Methylthioadenosine + H2O ⇌ Adenine + 5-Methylthio-D-ribose | cytosol | 3.2.2.16, 3.2.2.9 | OKZ25216.1 and OKZ25216.1 | -
S-Adenosyl-L-homocysteine homocysteinylribohydrolase | S-Adenosyl-homocysteine + H2O ⇌ S-Ribosylhomocysteine + Adenine | cytosol | 3.2.2.9 | OKZ25216.1 | -
O3-acetyl-L-serine:hydrogen-sulfide 2-amino-2-carboxyethyltransferase | H2S + O-Acetyl-L-serine → Acetate + L-Cysteine | cytosol | 2.5.1.47, 2.5.1.65 | OKZ24778.1 | -
L-Cysteine:2-oxoglutarate aminotransferase | 2-Oxoglutarate + L-Cysteine ⇌ Mercaptopyruvate + L-Glutamate | cytosol | 2.6.1.1, 2.6.1.3 | OKZ24412.1 or OKZ26998.1 | -
3-Mercaptopyruvate:cyanide sulfurtransferase | Sulfite + Mercaptopyruvate → Pyruvate + H2S2O3 | cytosol | 2.8.1.2 | - | -
O-acetyl-L-homoserine acetate-lyase (L-homocysteine forming) | O-Acetyl-L-homoserine + H2S2O3 + trdrd → Acetate + H+ + Sulfite + Homocysteine + trdox | cytosol | - | OKZ24779.1 or OKZ17791.1 | -
5-Methyltetrahydrofolate:L-homocysteine S-methyltransferase | Homocysteine + 5-Methyltetrahydrofolate ⇌ L-Methionine + Tetrahydrofolate | cytosol | 2.1.1.13 | OKZ12104.1 or OKZ20513.1 | -
ATP:L-methionine S-adenosyltransferase | L-Methionine + H2O + ATP → S-Adenosyl-L-methionine + Phosphate + PPi + H+ | cytosol | 2.5.1.6 | OKZ21256.1 | -
L-methionine:oxidized-thioredoxin S-oxidoreductase | H2O + L-Methionine + trdox ⇌ L-Methionine S-oxide + trdrd | cytosol | 1.8.4.13, 1.8.4.14 | OKZ17896.1 | -
S-Adenosyl-L-homocysteine hydrolase | H2O + S-Adenosyl-homocysteine ⇌ Homocysteine + Adenosine | cytosol | 3.3.1.1 | OKZ25254.1 | -
O-Succinyl-L-homoserine succinate-lyase (adding cysteine) | L-Cysteine + O-Succinyl-L-homoserine ⇌ (2R)-2-azaniumyl-4-{[(2R)-2-azaniumyl-2-carboxylatoethyl]sulfanyl}butanoate + Succinate + H+ | cytosol | 2.5.1.48, 4.2.99.9 | OKZ24779.1 or OKZ17791.1 | -
O-acetyl-L-homoserine:hydrogen sulfide S-(3-amino-3-carboxypropyl)transferase | H2S + O-Acetyl-L-homoserine → Acetate + Homocysteine | cytosol | 2.5.1.49, 4.2.99.10 | OKZ24779.1 or OKZ17791.1 | -
Succinyl-CoA:L-homoserine O-succinyltransferase | Succinyl-CoA + L-Homoserine → CoA + O-Succinyl-L-homoserine | cytosol | 2.3.1.46 | OKZ24890.1 | -
O4-succinyl-L-homoserine:hydrogen sulfide S-(3-amino-3-carboxypropyl)transferase | O-Succinyl-L-homoserine + H2S → Succinate + Homocysteine | cytosol | 2.5.1.-, 2.5.1.48 | OKZ24779.1 or OKZ17791.1 | -

Subsystem: Cysteine and methionine metabolism